One subsystem of iAF1260_mutant_delta_f6p_c (SergioPachonDotor/OptKnock-Threonine_Prod), a genome-scale metabolic model of an organism or community that the file does not name: 14 reactions.
The model file names no subsystems; reactions are grouped by the subsystem or pathway that their identifiers have in BiGG, VMH, KEGG or MetaCyc, so a group may be only a fragment of its pathway.

1. D-serine dehydrogenase
   Nicotinamide adenine dinucleotide phosphate + D-Serine <-> 2-Aminomalonate semialdehyde + H+ + Nicotinamide adenine dinucleotide phosphate - reduced  (cytosol)

2. L-serine dehydrogenase, EC 1.1.1.276
   Nicotinamide adenine dinucleotide phosphate + L-Serine <-> 2-Aminomalonate semialdehyde + H+ + Nicotinamide adenine dinucleotide phosphate - reduced  (cytosol)

3. Glycerate kinase, EC 2.7.1.165, 2.7.1.31
   ATP + (R)-Glycerate -> D-Glycerate 2-phosphate + ADP + H+  (cytosol)

4. N-methyltryptophan oxidase, EC 1.5.3.2
   N-Methyltryptophan + H2O + O2 -> Formaldehyde + Hydrogen peroxide + L-Tryptophan  (cytosol)

5. Phosphoglycerate dehydrogenase, EC 1.1.1.95
   3-Phospho-D-glycerate + Nicotinamide adenine dinucleotide -> 3-Phosphohydroxypyruvate + H+ + Nicotinamide adenine dinucleotide - reduced  (cytosol)

6. Phosphoserine transaminase, EC 2.6.1.52
   3-Phosphohydroxypyruvate + L-Glutamate -> 2-Oxoglutarate + O-Phospho-L-serine  (cytosol)

7. Phosphoserine phosphatase (L-serine), EC 3.1.3.3
   H2O + O-Phospho-L-serine -> Phosphate + L-Serine  (cytosol)

8. Glycine hydroxymethyltransferase, reversible, EC 2.1.2.1
   L-Serine + 5,6,7,8-Tetrahydrofolate <-> Glycine + H2O + 5,10-Methylenetetrahydrofolate  (cytosol)

9. Glycine C-acetyltransferase, EC 2.3.1.29, 2.3.1.37
   Acetyl-CoA + Glycine <-> L-2-Amino-3-oxobutanoate + Coenzyme A  (cytosol)

10. L-serine deaminase, EC 4.3.1.15, 4.3.1.17, 4.3.1.19
   L-Serine -> Ammonium + Pyruvate  (cytosol)

11. Phospho-L-serine phosphatase (periplasmic), EC 3.1.3.3
   H2O + O-Phospho-L-serine -> Phosphate + L-Serine  (periplasm)

12. Sarcosine oxidase, EC 1.5.3.1
   H2O + O2 + Sarcosine -> Formaldehyde + Glycine + Hydrogen peroxide  (cytosol)

13. D-serine deaminase, EC 4.3.1.18
   D-Serine -> Ammonium + Pyruvate  (cytosol)

14. L-threonine dehydrogenase, EC 1.1.1.103
   Nicotinamide adenine dinucleotide + L-Threonine -> L-2-Amino-3-oxobutanoate + H+ + Nicotinamide adenine dinucleotide - reduced  (cytosol)

Subsystem: Glycine and Serine Metabolism